One subsystem of MEint3864_SEED_model (joshamilton/Hamilton_acI_2017), a genome-scale metabolic model of an organism or community that the file does not name: 4 reactions and 3 genes.
The model file names no subsystems; reactions are grouped by the subsystem or pathway that their identifiers have in BiGG, VMH, KEGG or MetaCyc, so a group may be only a fragment of its pathway.

1. 3-Isopropylmalate:NAD+ oxidoreductase, EC 1.1.1.85
   NAD + 3-Isopropylmalate <-> 2-isopropyl-3-oxosuccinate + H+ + NADH  (cytosol_0)
   Genes: MEint3864_CDS_1221

2. 2-Oxo-4-methyl-3-carboxypentanoate decarboxylation
   2-isopropyl-3-oxosuccinate + H+ -> CO2 + 4MOP  (cytosol_0)
   Genes: unknown gene

3. 2-Isopropylmalate hydro-lyase, EC 4.2.1.33
   2-Isopropylmalate <-> 2-Isopropylmaleate + H2O  (cytosol_0)
   Genes: MEint3864_CDS_964 or MEint3864_CDS_963

4. 3-Isopropylmalate hydro-lyase, EC 4.2.1.33
   3-Isopropylmalate <-> 2-Isopropylmaleate + H2O  (cytosol_0)
   Genes: MEint3864_CDS_963 and MEint3864_CDS_964

Genes: MEint3864_CDS_1221, MEint3864_CDS_964, MEint3864_CDS_963

Subsystem: Valine, leucine and isoleucine biosynthesis